One subsystem of AGORA2 Streptococcus agalactiae SS1014, a genome-scale metabolic model of Streptococcus agalactiae SS1014, version 2.01: 4 reactions and 4 genes.

- GTP + H2O → 7,8-dihydroneopterin 3-triphosphate(4-) + Formate + H+ in the cytosol. GTP Cyclohydrolase I (EC 3.5.4.16), encoded by 1266070.3.1075_1.peg.
- 4a-hydroxytetrahydrobiopterin → 6,7-dihydrobiopterin + H2O in the cytosol. Tetrahydrobiopterin-4A-Carbinolamine Dehydratase, encoded by WP_000403395.1.
- 6,7-dihydrobiopterin + H+ + NADH → NAD+ + 5,6,7,8-tetrahydrobiopterin in the cytosol. 6, 7-Dihydropteridine Reductase (EC 1.5.1.34), encoded by GBS1014_RS03790 or GBS1014_RS02830.
- 6,7-dihydrobiopterin + H+ + NADPH → NADP+ + 5,6,7,8-tetrahydrobiopterin in the cytosol. NADPH:6, 7-Dihydropteridine Oxidoreductase Ec:1.5.1.34, encoded by GBS1014_RS03790 or GBS1014_RS02830.

Genes: GBS1014_RS03790, GBS1014_RS02830, 1266070.3.1075_1.peg, WP_000403395.1

Subsystem: Tetrahydrobiopterin metabolism